Path2Models BMID000000141813: Ethylbenzene degradation
Organism: Lysinibacillus sphaericus (strain C3-41)
1 reaction and 1 gene.
The model assigns no subsystems; reactions are grouped by the KEGG pathway of their KEGG reaction, so a group may be only a fragment of its pathway. Arrows are two-way because the pipeline did not curate directions.

1. R05506 (MNXR59866_i), EC 2.3.1.-, 2.3.1.16
   CoA + 3-oxo-3-phenylpropionyl-CoA <=> acetyl-CoA(4-) + benzoyl-CoA  (intracellular)
   Genes: Bsph_0534